Tyrosine metabolism - Brucella abortus bv. 6 870
KEGG pathway babr00350
Organism: Brucella abortus bv. 6 870 (Prokaryotes > Bacteria > Alphaproteobacteria > Brucella)
The steps and any description are KEGG's general ones. This genome's genes are matched to them by orthology.
Class: Metabolism > Amino acid metabolism

[Reactions]
* L-Tyrosine <=> 3-(4-Hydroxyphenyl)pyruvate. L-Tyrosine + 2-Oxoglutarate <=> 3-(4-Hydroxyphenyl)pyruvate + L-Glutamate (R00734, EC 2.6.1.1, 2.6.1.9). Catalysed by aspartate aminotransferase: DO74_416; histidinol-phosphate aminotransferase: DO74_1229, hisC (DO74_2052).
* 2-Hydroxy-5-carboxymethylmuconate semialdehyde <=> 5-Carboxymethyl-2-hydroxymuconate. 2-Hydroxy-5-carboxymethylmuconate semialdehyde + NAD+ + H2O <=> 5-Carboxymethyl-2-hydroxymuconate + NADH + H+ (R04418, EC 1.2.1.60). Catalysed by 5-carboxymethyl-2-hydroxymuconic-semialdehyde dehydrogenase: hpaE (DO74_2486).
* 5-Carboxymethyl-2-hydroxymuconate <=> 5-Carboxy-2-oxohept-3-enedioate (R04379, EC 5.3.3.10). Catalysed by 5-carboxymethyl-2-hydroxymuconate isomerase: DO74_2485.
* 3-Fumarylpyruvate => Pyruvate + Fumarate. 3-Fumarylpyruvate + H2O <=> Fumarate + Pyruvate (R01085, EC 3.7.1.20). Catalysed by fumarylpyruvate hydrolase: DO74_1801.
* 2-Hydroxyhepta-2,4-dienedioate => 2,4-Dihydroxyhept-2-enedioate. 2-Hydroxyhepta-2,4-dienedioate + H2O <=> 2,4-Dihydroxyhept-2-enedioate (R06897, EC 4.2.1.-). Catalysed by 2-oxo-hept-3-ene-1,7-dioate hydratase: DO74_2489.
* 2,4-Dihydroxyhept-2-enedioate => Succinate semialdehyde. Succinate semialdehyde + Pyruvate <=> 2,4-Dihydroxyhept-2-enedioate (R01647, EC 4.1.2.52). Catalysed by 4-hydroxy-2-oxoheptanedioate aldolase: DO74_1031, hpaI (DO74_2491).
* Succinate semialdehyde => Succinate. Succinate semialdehyde + NAD+ + H2O <=> Succinate + NADH + H+ (R00713, EC 1.2.1.16). Catalysed by succinate-semialdehyde dehydrogenase / glutarate-semialdehyde dehydrogenase: DO74_2093, DO74_2576, DO74_278.
* Succinate semialdehyde => Succinate. Succinate semialdehyde + NADP+ + H2O <=> Succinate + NADPH + H+ (R00714, EC 1.2.1.16, 1.2.1.79). Catalysed by succinate-semialdehyde dehydrogenase / glutarate-semialdehyde dehydrogenase: DO74_2093, DO74_2576, DO74_278.
* 2-Oxohept-3-enedioate => 2,4-Dihydroxyhept-2-enedioate. 2-Oxohept-3-enedioate + H2O <=> 2,4-Dihydroxyhept-2-enedioate (R04132, EC 4.2.1.-). Catalysed by 2-oxo-hept-3-ene-1,7-dioate hydratase: DO74_2489.
* 3,4-Dihydroxyphenylethyleneglycol <=> 3,4-Dihydroxymandelaldehyde. 3,4-Dihydroxyphenylethyleneglycol + NAD+ <=> 3,4-Dihydroxymandelaldehyde + NADH + H+ (R04880, EC 1.1.1.1). Catalysed by S-(hydroxymethyl)glutathione dehydrogenase / alcohol dehydrogenase: DO74_1735; alcohol dehydrogenase, propanol-preferring: DO74_1664, DO74_821.
